A KEGG organism pathway
Organism: Staphylococcus aureus subsp. aureus SA957 (CA-MRSA) (Prokaryotes > Bacteria > Bacilli > Staphylococcus)
Genes are placed on KEGG's reference pathway by orthology. The organism may not use every step.

Interactions and regulation (reference wiring, genes placed by orthology)
- Key: -> activation, -| inhibition, => induced expression, =| repressed expression, --- binding, -+- dissociation, ..> indirect effect, -/- lost interaction, ... state change.
- Polymyxin B (INN) -> graS
- graS -> graR
- graR => dltA; dltB; dltC; dltD; mprF; vraF; vraG
- dltD --- dltB
- aur -| LL-37
- vraG --- vraF
- dltC --- D-Alanine

Genes
- SA957_1584: putative N-acetylmuramoyl-L-alanine amidase [K01448; EC 3.5.1.28]
- htrA1 (SA957_1673): putative protease [K04771; EC 3.4.21.107]
- graS (SA957_0615): sensor histidine kinase GraS [K19077; EC 2.7.13.3]
- graR (SA957_0614): response regulator protein GraR [K19078]
- dltA (SA957_0814): D-alanine-D-alanyl carrier protein ligase [K03367; EC 6.1.1.13]
- dltB (SA957_0815): putative activated D-alanine transport protein [K03739]
- dltC (SA957_0816): D-alanyl carrier protein [K14188; EC 6.1.1.13]
- dltD (SA957_0817): putative lipoteichoic acid biosynthesis protein [K03740]
- mprF (SA957_1252): putative membrane protein [K14205; EC 2.3.2.3]
- vraF (SA957_0616): putative ABC transporter protein [K19079]
- vraG (SA957_0617): putative ABC transporter permease [K19080]
- aur (SA957_2477): zinc metalloproteinase aureolysin precursor [K01401; EC 3.4.24.29]

This pathway is Cationic antimicrobial peptide (CAMP) resistance - Staphylococcus aureus subsp. aureus SA957 (CA-MRSA).
KEGG pathway sauu01503
Class: Human Diseases > Drug resistance: antimicrobial

Cationic antimicrobial peptides (CAMPs) play an important role in host defense against microbial infection and are key components of the innate immune response. These are found among all classes of life ranging from prokaryotes to humans. In addition to the natural peptides, thousands of synthetic variants have been produced. CAMPs weaken the integrity of the bacterial inner and outer membranes and subsequently kill bacterial cells. On the other hand, bacteria have developed a number of mechanisms against CAMPs. These resistance mechanisms include decreased affinity to CAMPs by substitution of anionic cell surface constituents with cationic molecules; biosynthesis and crosslinking of cell envelope components; external trapping mechanisms that bind or neutralize the CAMPs by direct secretion of proteins, or the release of CAMPs binding molecules from the host cell surface; membrane efflux pumps; and production of peptidases.

Modules complete in this genome
- Cationic antimicrobial peptide (CAMP) resistance, dltABCD operon (M00725)
- Cationic antimicrobial peptide (CAMP) resistance, lysyl-phosphatidylglycerol (L-PG) synthase MprF (M00726)
- Cationic antimicrobial peptide (CAMP) resistance, VraFG transporter (M00730)
